Organism: Mus musculus
Category: Metabolic

Summary
A triglyceride (TG, triacylglycerol, TAG, or triacylglyceride) is an ester derived from glycerol and three fatty acids. Triglycerides are the main constituents of body fat in humans and other animals, as well as vegetable fat. They are also present in the blood to enable the bidirectional transference of adipose fat and blood glucose from the liver, and are a major component of human skin oils (Wikipedia). De novo biosynthesis of triglycerides is also known as the phosphatidic acid pathway, and it is mainly associated with the liver and adipose tissue. All membrane-localized enzymes are coloured dark green in the image. First, dihydroxyacetone phosphate (or glycerone phosphate) from glycolysis is used by the cytosolic enzyme glycerol-3-phosphate dehydrogenase [NAD(+)] to synthesize sn-glycerol 3-phosphate. Second, the mitochondrial outer membrane enzyme glycerol-3-phosphate acyltransferase esterifies an acyl-group to the sn-1 position of sn-glycerol 3-phosphate to form 1-acyl-sn-glycerol 3-phosphate (lysophosphatidic acid or LPA). The next three steps are localized to the endoplasmic reticulum membrane. The enzyme 1-acyl-sn-glycerol-3-phosphate acyltransferase converts LPA into phosphatidic acid (1,2-diacyl-sn-glycerol 3-phosphate) by esterifying an acyl-group to the sn-2 position of the glycerol backbone. Next, magnesium-dependent phosphatidate phosphatase catalyzes the conversion of phosphatidic acid into diacylglycerol. Last, the enzyme diacylglycerol O-acyltransferase synthesizes triacylglycerol from diacylglycerol and a fatty acyl-CoA.

Proteins
Diacylglycerol O-acyltransferase 1 (Dgat1, Q9Z2A7); Glycerol-3-phosphate acyltransferase 1, mitochondrial (Gpam, Q61586); Phosphatidate phosphatase LPIN1 (Lpin1, Q91ZP3); 1-acyl-sn-glycerol-3-phosphate acyltransferase beta (Agpat2, Q8K3K7); Glycerol-3-phosphate dehydrogenase [NAD(+)], cytoplasmic (Gpd1, P13707)

Metabolites
Coenzyme A; DG(18:4(6Z,9Z,12Z,15Z)/20:2(11Z,14Z)/0:0); Dihydroxyacetone phosphate; Eicosadienoyl-CoA; Glycerol 3-phosphate; Hydrogen Ion; LPA(18:4(6Z,9Z,12Z,15Z)/0:0); NAD; NADH; Nervonoyl-CoA; PA(18:4(6Z,9Z,12Z,15Z)/20:2(11Z,14Z)); Phosphate; Stearidonoyl-CoA; TG(18:4(6Z,9Z,12Z,15Z)/20:2(11Z,14Z)/24:1(15Z)); Water

Reactions
1. NADH + Dihydroxyacetone phosphate + Hydrogen Ion => NAD + Glycerol 3-phosphate; catalyst: Glycerol-3-phosphate dehydrogenase [NAD(+)], cytoplasmic (Gpd1)
2. Glycerol 3-phosphate + Stearidonoyl-CoA => Coenzyme A + LPA(18:4(6Z,9Z,12Z,15Z)/0:0); catalyst: Glycerol-3-phosphate acyltransferase 1, mitochondrial (Gpam)
3. Transport: LPA(18:4(6Z,9Z,12Z,15Z)/0:0) [Mitochondrial Outer Membrane] => LPA(18:4(6Z,9Z,12Z,15Z)/0:0) [Endoplasmic Reticulum Membrane]
4. LPA(18:4(6Z,9Z,12Z,15Z)/0:0) + Eicosadienoyl-CoA => Coenzyme A + PA(18:4(6Z,9Z,12Z,15Z)/20:2(11Z,14Z)); catalyst: 1-acyl-sn-glycerol-3-phosphate acyltransferase beta (Agpat2)
5. Water + PA(18:4(6Z,9Z,12Z,15Z)/20:2(11Z,14Z)) => DG(18:4(6Z,9Z,12Z,15Z)/20:2(11Z,14Z)/0:0) + Phosphate; catalyst: Phosphatidate phosphatase LPIN1 (Lpin1)
6. Nervonoyl-CoA + DG(18:4(6Z,9Z,12Z,15Z)/20:2(11Z,14Z)/0:0) => Coenzyme A + TG(18:4(6Z,9Z,12Z,15Z)/20:2(11Z,14Z)/24:1(15Z)); catalyst: Diacylglycerol O-acyltransferase 1 (Dgat1)

Linked pathways
Glycolysis via Dihydroxyacetone phosphate

Pathway: De Novo Triacylglycerol Biosynthesis TG(18:4(6Z,9Z,12Z,15Z)/20:2(11Z,14Z)/24:1(15Z)) (SMP0067328, PW068338)